Sterol Biosynthesis in Saccharomyces cerevisiae S288C
Subsystem of Results_151006_Anaerobic_0.25_iMM904_NADcorrected_1127_FTHFLm (tlawrence3/Tasmanian-Devil), a genome-scale metabolic model of Saccharomyces cerevisiae S288C. It holds 7 reactions and 5 genes.
The model file names no subsystems; reactions are grouped by the subsystem or pathway that their identifiers have in BiGG, VMH, KEGG or MetaCyc, so a group may be only a fragment of its pathway.

- Coenzyme_A + R Mevalonate + 2 NADP+ <=> 2 H + Hydroxymethylglutaryl_CoA + 2 Nicotinamide adenine dinucleotide phosphate reduced in the cytosol. Hydroxymethylglutaryl CoA reductase (EC 1.1.1.34), encoded by HMG2 or HMG1.
- ATP + R Mevalonate => R 5 Phosphomevalonate + ADP + H in the cytosol. Mevalonate kinase  atp (EC 2.7.1.36), encoded by ERG12.
- R 5 Phosphomevalonate + ATP => R 5 Diphosphomevalonate + ADP in the cytosol. Phosphomevalonate kinase (EC 2.7.4.2), encoded by ERG8.
- R 5 Diphosphomevalonate + ATP => ADP + CO2 + Isopentenyl_diphosphate + Phosphate in the cytosol. Diphosphomevalonate decarboxylase (EC 4.1.1.33), encoded by MVD1.
- CTP + R Mevalonate => R 5 Phosphomevalonate + CDP + H in the cytosol. Mevalonate kinase  ctp (EC 2.7.1.36), encoded by ERG12.
- GTP + R Mevalonate => R 5 Phosphomevalonate + GDP + H in the cytosol. Mevalonate kinase  gtp (EC 2.7.1.36), encoded by ERG12.
- R Mevalonate + UTP => R 5 Phosphomevalonate + H + UDP in the cytosol. Mevalonate kinase  utp (EC 2.7.1.36), encoded by ERG12.